A KEGG organism pathway
Organism: Agrobacterium rubi (Prokaryotes > Bacteria > Alphaproteobacteria > Agrobacterium)
The steps and any description are KEGG's general ones. This genome's genes are matched to them by orthology.

Reaction sequence 1
(1) Nitrate => Nitrite. Nitrite + Acceptor + H2O <=> Nitrate + Reduced acceptor (R00798, EC 1.7.99.-). Catalysed by assimilatory nitrate reductase catalytic subunit: G6M88_06235.
(2) Nitrite => Ammonia. Ammonia + 3 NAD+ + 2 H2O <=> Nitrite + 3 NADH + 3 H+ (R00787, EC 1.7.1.4). Catalysed by nitrite reductase [NAD(P)H] small subunit: nirD (G6M88_06230); nitrite reductase [NAD(P)H] large subunit: G6M88_06225. Alternatively: Ammonia + 3 NADP+ + 2 H2O <=> Nitrite + 3 NADPH + 3 H+ (R00789, EC 1.7.1.4). Catalysed by nitrite reductase [NAD(P)H] small subunit: nirD; nitrite reductase [NAD(P)H] large subunit: G6M88_06225.

This pathway is Nitrogen cycle - Agrobacterium rubi.
KEGG pathway arui01310
Class: Pathway map

This map is essentially the same as map00910 Nitrogen metabolism, but an emphasis here is how chemical compounds are transformed as a biogeochemical cycle and how different microorganisms are involved in specific transformation processes represented by KEGG module M numbers. They include: nitrogen fixation of converting atmospheric nitrogen to ammonia by diazotrophs, such as Rhizobium and Klebsiella, nitrification or oxidation of ammonia to nitrite and nitrate by denitrifying bacteria, such as Nitrosospira, denitrification or reduction of nitrate ultimately to molecular nitrogen by denitrifying bacteria, such as Pseudomonas, dissimilatory nitrate reduction from nitrate to ammonia by many bacteria including Enterobacteria, and annamox or anaerobic ammonium oxidation for conversion of nitrite and ammonium ion directly to molecular nitrogen by certain Planctomycetota. In the nitrogen cycle, eukaryotes are involved only in the energy-consuming assimilatory nitrate reduction. More details of organism groups responsible for each transformation step can be viewed from Taxonomy mapping.

Modules complete in this genome
* Assimilatory nitrate reduction, nitrate => ammonia (M00531)
